A KEGG organism pathway
Organism: Rhodococcus sp. RCBS9 (Prokaryotes > Bacteria > Actinomycetota > Rhodococcus)
Genes are placed on KEGG's reference pathway by orthology. The organism may not use every step.
Only part of this genome's gene assignments is listed here.

Reactions
* Hexadecanoic acid => Palmitoyl-CoA. ATP + Hexadecanoic acid + CoA <=> AMP + Palmitoyl-CoA + Diphosphate (R01280, EC 6.2.1.3). Catalysed by long-chain-fatty-acid---CoA ligase: P0M12_02555.
* Long-chain fatty acid => Long-chain acyl-CoA. ATP + Long-chain fatty acid + CoA <=> AMP + Diphosphate + Long-chain acyl-CoA (R00390, EC 6.2.1.3). Catalysed by long-chain-fatty-acid---CoA ligase: P0M12_02555.

This pathway is Fatty acid biosynthesis - Rhodococcus sp. RCBS9.
KEGG pathway rhrc00061
Class: Metabolism > Lipid metabolism

Modules complete in this genome
* beta-Oxidation, acyl-CoA synthesis (M00086)
